Pentose and glucuronate interconversions in Streptococcus pyogenes HKU QMH11M0907901
Subsystem of 1048264.3 (emmamglass/PATHGENN), a genome-scale metabolic model of Streptococcus pyogenes HKU QMH11M0907901. It holds 5 reactions and 7 genes.
The model file names no subsystems; reactions are grouped by the subsystem or pathway that their identifiers have in BiGG, VMH, KEGG or MetaCyc, so a group may be only a fragment of its pathway.
Identifiers like spy:SPy_0224 are KEGG genes, often of other species, which seem to stand in for this genome's matching genes.

reaction | equation | compartment | EC | gene rule | PMID
GALU | UTP + Glucose-1-phosphate <-> PPi + UDP-glucose | cytosol | 2.7.7.9 | spy:SPy_0224 or sph:MGAS10270_Spy1973 | -
Ribulose Phosphate 3 Epimerase | L-ribulose-5-phosphate <-> L-Xylulose 5-phosphate | cytosol | 5.-.-.-, 5.1.3.1, 5.1.3.22 | sula:BFU36_07145 or spz:M5005_Spy0152 | -
L-ribulose-5-phosphate 4-epimerase | L-ribulose-5-phosphate <-> D-Xylulose5-phosphate | cytosol | 5.1.3.4 | spy:SPy_0179 | -
2-Dehydro-3-deoxy-D-gluconate:NAD+ 5-oxidoreductase | NAD + 2-keto-3-deoxygluconate <-> 2,5-Diketo-3-deoxy-D-gluconate + NADH + H+ | cytosol | 1.1.1.125, 1.1.1.127 | saga:M5M_08075 | -
3-dehydro-L-gulonate-6-phosphate carboxy-lyase | 3-keto-L-gulonate-6-phosphate + H+ -> CO2 + L-Xylulose 5-phosphate | cytosol | 4.1.1.85 | spz:M5005_Spy0151 | -